AGORA2 Helicobacter pylori GAM100Ai: genome-scale metabolic model of Helicobacter pylori GAM100Ai (version 2.01)
AGORA2 reconstructs the metabolism of human-associated microbes: drafts from KBase/ModelSEED refined with the DEMETER pipeline (Heinken et al. 2023, PMID 36658342).

The model has 1292 reactions, 1337 metabolites and 613 genes. Metabolites by compartment: cytoplasm 1115, extracellular 111, periplasm 111.
Reactions are grouped by the subsystem they have in other AGORA2 strains.

Subsystems (reactions, genes):
- Transport, periplasmatic: 212, 0
- Glycerophospholipid metabolism: 148, 33
- Exchange/demand reaction: 126, 104
- Fatty acid synthesis: 99, 6
- Nucleotide interconversion: 52, 27
- Cell wall biosynthesis: 36, 26
- Lipopolysaccharide biosynthesis: 31, 21
- Arginine and proline metabolism: 26, 32
- Folate metabolism: 25, 20
- Xenobiotics metabolism: 23, 14
- Glycolysis/gluconeogenesis: 22, 22
- Ubiquinone and other terpenoid-quinone biosynthesis: 19, 8
- Pentose phosphate pathway: 19, 18
- Peptide metabolism: 18, 3
- Citric acid cycle: 15, 17
- Glycine, serine, alanine, and threonine metabolism: 15, 18
- NAD metabolism: 15, 11
- Terpenoid backbone biosynthesis: 14, 9
- Valine, leucine, and isoleucine metabolism: 13, 7
- Methionine and cysteine metabolism: 13, 11
- Lysine metabolism: 12, 16
- Vitamin B6 metabolism: 12, 13
- Tryptophan metabolism: 12, 18
- Flavonoid, isoflavonoid, and polyphenol metabolism: 12, 7
- CoA synthesis: 11, 10
- Purine synthesis: 11, 7
- Miscellaneous: 11, 25
- Vitamin B2 metabolism: 11, 10
- Purine catabolism: 10, 7
- Vitamin B12 metabolism: 10, 1
- Alanine and aspartate metabolism: 10, 10
- Phenylalanine metabolism: 10, 12
- Pyruvate metabolism: 9, 19
- Fatty acid oxidation: 9, 7
- Aminosugar metabolism: 9, 11
- Pyrimidine synthesis: 9, 11
- Fructose and mannose metabolism: 9, 13
- Glutathione metabolism: 8, 6
- Biotin metabolism: 8, 7
- Heme synthesis: 8, 7
- Pyrimidine catabolism: 7, 6
- Glutamate metabolism: 7, 8
- Thiamine metabolism: 7, 10
- Tyrosine metabolism: 6, 9
- Respiration: 6, 6
- Propanoate metabolism: 6, 9
- Beta-alanine metabolism: 5, 5
- Pentose and glucuronate interconversions: 5, 6
- Urea cycle: 5, 8
- Nucleotide sugar metabolism: 4, 3
- Phenylpropanoid biosynthesis: 4, 2
- Drug metabolism: 4, 2
- Cholesterol metabolism: 4, 3
- O-glycan degradation: 4, 1
- Sulfur metabolism: 4, 5
- Vitamin A metabolism: 4, 7
- Zeatin biosynthesis: 3, 3
- N-glycan degradation: 3, 3
- Galactose metabolism: 3, 7
- Bile acid metabolism: 3, 1
- Glyoxylate and dicarboxylate metabolism: 3, 2
- Histidine metabolism: 3, 4
- Inositol phosphate metabolism: 3, 4
- ROS detoxification: 3, 6
- Chlorocyclohexane and chlorobenzene degradation: 2, 1
- Aminobenzoate degradation: 2, 2
- Nucleotide salvage pathway: 2, 3
- Atrazine degradation: 2, 2
- Oxidative phosphorylation: 2, 2
- Squalene and cholesterol synthesis: 2, 3
- Methane metabolism: 2, 1
- tRNA Charging: 2, 3
- Selenoamino acid metabolism: 2, 2
- Taurine and hypotaurine metabolism: 2, 4
- Histone phosphorylation: 2, 4
- Limonene and pinene degradation: 2, 2
- Unassigned: 2, 1
- Ascorbate and aldarate metabolism: 1, 2
- Benzoate degradation: 1, 1
- Butanoate metabolism: 1, 1
- Carbon fixation pathways in prokaryotes: 1, 2
- Plant polysaccharide degradation: 1, 1
- Steroid metabolism: 1, 1
- Transport, extracellular: 1, 0
- C5-branched dibasic acid metabolism: 1, 2
- Geraniol degradation: 1, 2
- Tetrahydrobiopterin metabolism: 1, 1
- Sphingolipid metabolism: 1, 2
- Naphthalene degradation: 1, 1
- Cyanoamino acid metabolism: 1, 2
- Isoquinoline alkaloid biosynthesis: 1, 1
- Others: 1, 1
- CoA catabolism: 1, 3
- Bile acid synthesis: 1, 4
- Reactions with no subsystem: 1, 0